Transport, extracellular in Enterococcus faecalis SF1592 (part 2 of 2)
Subsystem of AGORA2 Enterococcus faecalis SF1592, a genome-scale metabolic model of Enterococcus faecalis SF1592, version 2.01. It holds 174 reactions and 180 genes.

reaction | equation | compartment | EC | gene rule | PMID
Glycyl-L-phenylalanine transport via ABC system | ATP [cytosol] + Glycylphenylalanine [extracellular space] + H2O [cytosol] => ADP [cytosol] + Glycylphenylalanine [cytosol] + H+ [cytosol] + phosphate [cytosol] | several | - | (UCY_RS08855 or UCY_RS19065) or (UCY_RS08845 or UCY_RS19055) or (UCY_RS08850 or UCY_RS19070) or (UCY_RS08830 or UCY_RS18935 or UCY_RS19050 or UCY_RS11865 or UCY_RS09655 or UCY_RS05810 or UCY_RS13215 or UCY_RS17190 or UCY_RS04600 or UCY_RS08380 or UCY_RS18745) | -
Glycyl-L-proline transport via ABC system | ATP [cytosol] + Glycylproline [extracellular space] + H2O [cytosol] => ADP [cytosol] + Glycylproline [cytosol] + H+ [cytosol] + phosphate [cytosol] | several | - | (UCY_RS08855 or UCY_RS19065) or (UCY_RS08845 or UCY_RS19055) or (UCY_RS08850 or UCY_RS19070) or (UCY_RS04600 or UCY_RS08380 or UCY_RS18745 or UCY_RS09655 or UCY_RS11865 or UCY_RS19050 or UCY_RS18935 or UCY_RS08830 or UCY_RS17190 or UCY_RS05810 or UCY_RS13215) | -
Glycyl-L-tyrosine transport via ABC system | ATP [cytosol] + Glycyl-L-tyrosine [extracellular space] + H2O [cytosol] => ADP [cytosol] + Glycyl-L-tyrosine [cytosol] + H+ [cytosol] + phosphate [cytosol] | several | - | (UCY_RS08855 or UCY_RS19065) or (UCY_RS08845 or UCY_RS19055) or (UCY_RS19070 or UCY_RS08850) or (UCY_RS17190 or UCY_RS05810 or UCY_RS13215 or UCY_RS19050 or UCY_RS18935 or UCY_RS11865 or UCY_RS09655 or UCY_RS08830 or UCY_RS18745 or UCY_RS08380 or UCY_RS04600) | -
Glycine Reversible Transport via Proton Symport | Glycine [extracellular space] + H+ [extracellular space] <=> Glycine [cytosol] + H+ [cytosol] | several | - | 1158630.3.1040_7.peg | -
guanine transport in via proton symport | Guanine [extracellular space] + H+ [extracellular space] => Guanine [cytosol] + H+ [cytosol] | several | - | - | -
H2O Transport via Diffusion | H2O [extracellular space] <=> H2O [cytosol] | several | - | - | -
Heme transport via ABC system | ATP [cytosol] + H2O [cytosol] + Protoheme [extracellular space] => ADP [cytosol] + H+ [cytosol] + Protoheme [cytosol] + phosphate [cytosol] | several | 3.6.3.41 | - | -
Mercury (Hg+2) ABC transporter | ATP [cytosol] + H2O [cytosol] + Hg2+ [cytosol] => ADP [cytosol] + H+ [cytosol] + Hg2+ [extracellular space] + phosphate [cytosol] | several | - | UCY_RS16465 or UCY_RS08675 or UCY_RS11305 or UCY_RS08155 | -
L-histidine reversible transport via proton symport | H+ [extracellular space] + L-histidine [extracellular space] <=> H+ [cytosol] + L-histidine [cytosol] | several | - | - | -
Hydroxymethylpyrimidine transport via ABC | 4-Amino-5-hydroxymethyl-2-methylpyrimidine [extracellular space] + ATP [cytosol] + H2O [cytosol] => 4-Amino-5-hydroxymethyl-2-methylpyrimidine [cytosol] + ADP [cytosol] + H+ [cytosol] + phosphate [cytosol] | several | - | 1158630.3.1876.peg | -
Hypoxanthine Transport | Hypoxanthine [extracellular space] <=> Hypoxanthine [cytosol] | several | - | UCY_RS18305 or UCY_RS09490 | -
L-isoleucine reversible transport via proton symport | H+ [extracellular space] + L-isoleucine [extracellular space] <=> H+ [cytosol] + L-isoleucine [cytosol] | several | - | UCY_RS05295 | -
Lactulose transport via proton symport | H+ [extracellular space] + Lactulose [extracellular space] <=> H+ [cytosol] + Lactulose [cytosol] | several | - | - | -
lactose transport via ABC system (import) | ATP [cytosol] + H2O [cytosol] + Lactose [extracellular space] => ADP [cytosol] + H+ [cytosol] + Lactose [cytosol] + phosphate [cytosol] | several | - | - | -
L-leucine reversible transport via proton symport | H+ [extracellular space] + L-leucine [extracellular space] <=> H+ [cytosol] + L-leucine [cytosol] | several | - | UCY_RS05295 | -
L-lysine reversible transport via proton symport | H+ [extracellular space] + L-lysine [extracellular space] <=> H+ [cytosol] + L-lysine [cytosol] | several | - | 1158630.3.278_25.peg | -
L-Lactate Reversible Transport via Proton Symport | H+ [extracellular space] + L-lactate [extracellular space] <=> H+ [cytosol] + L-lactate [cytosol] | several | - | - | -
maltohexaose transport via ABC system | ATP [cytosol] + H2O [cytosol] + Maltohexaose [extracellular space] => ADP [cytosol] + H+ [cytosol] + Maltohexaose [cytosol] + phosphate [cytosol] | several | - | UCY_RS11035 or UCY_RS11030 or UCY_RS11040 | -
Maltotriose transport via ABC system | ATP [cytosol] + H2O [cytosol] + maltotriose [extracellular space] => ADP [cytosol] + H+ [cytosol] + maltotriose [cytosol] + phosphate [cytosol] | several | 3.6.3 | unknown gene and UCY_RS11030 and UCY_RS11035 and UCY_RS11040 | -
maltose transport via ABC system | ATP [cytosol] + H2O [cytosol] + Maltose [extracellular space] => ADP [cytosol] + H+ [cytosol] + Maltose [cytosol] + phosphate [cytosol] | several | 3.6.3.19 | (UCY_RS14965 and UCY_RS14960 and UCY_RS14970) or UCY_RS08985 or (UCY_RS11040 and UCY_RS11035 and UCY_RS11030) | -
maltose transport via PEP:Pyr PTS | Maltose [extracellular space] + Phosphoenolpyruvate [cytosol] => Maltose 6-phosphate [cytosol] + Pyruvate [cytosol] | several | - | unknown gene and (UCY_RS04435 or UCY_RS09080) and UCY_RS07925 and (UCY_RS04435 or UCY_RS09080) | -
L-malate reversible transport via proton symport | H+ [extracellular space] + L-malate [extracellular space] <=> H+ [cytosol] + L-malate [cytosol] | several | - | - | -
mannose transport via ABC transporter | ATP [cytosol] + H2O [cytosol] + D-Mannose [extracellular space] => ADP [cytosol] + H+ [cytosol] + D-Mannose [cytosol] + phosphate [cytosol] | several | - | - | -
D-mannose transport via PEP:Pyr PTS | D-Mannose [extracellular space] + Phosphoenolpyruvate [cytosol] => D-Mannose 6-phosphate [cytosol] + Pyruvate [cytosol] | several | - | (UCY_RS19540 or UCY_RS18690 or UCY_RS13960 or UCY_RS04410) or (UCY_RS07925 and (UCY_RS06795 or UCY_RS04400 or UCY_RS20130 or UCY_RS18700 or UCY_RS04395 or UCY_RS13970) and (UCY_RS13965 or UCY_RS18695 or UCY_RS04405 or UCY_RS19535) and (UCY_RS18710 or UCY_RS04400 or UCY_RS13975) and unknown gene) | -
L-methionyl-L-alanine transport via ABC system | ATP [cytosol] + H2O [cytosol] + L-methionyl-L-alanine [extracellular space] => ADP [cytosol] + H+ [cytosol] + L-methionyl-L-alanine [cytosol] + phosphate [cytosol] | several | - | (UCY_RS19065 or UCY_RS08855) or (UCY_RS08845 or UCY_RS19055) or (UCY_RS19070 or UCY_RS08850) or (UCY_RS19050 or UCY_RS18935 or UCY_RS11865 or UCY_RS09655 or UCY_RS08830 or UCY_RS17190 or UCY_RS05810 or UCY_RS13215 or UCY_RS04600 or UCY_RS08380 or UCY_RS18745) | -
D-methionine transport via ABC system | ATP [cytosol] + H2O [cytosol] + D-Methionine [extracellular space] => ADP [cytosol] + H+ [cytosol] + D-Methionine [cytosol] + phosphate [cytosol] | several | - | (UCY_RS14585 or UCY_RS16035) and (UCY_RS14580 or UCY_RS16030 or UCY_RS19465) and unknown gene | -
L-methionine S-oxide transport via ABC system | ATP [cytosol] + H2O [cytosol] + L-Methionine Sulfoxide [extracellular space] => ADP [cytosol] + H+ [cytosol] + L-Methionine Sulfoxide [cytosol] + phosphate [cytosol] | several | - | (UCY_RS16035 or UCY_RS14585) and (UCY_RS19465 or UCY_RS14580 or UCY_RS16030) and unknown gene | -
L-methionine R-oxide transport via ABC system | ATP [cytosol] + H2O [cytosol] + L-methionine-R-sulfoxide [extracellular space] => ADP [cytosol] + H+ [cytosol] + L-methionine-R-sulfoxide [cytosol] + phosphate [cytosol] | several | - | unknown gene and (UCY_RS16035 or UCY_RS14585) and (UCY_RS16030 or UCY_RS14580 or UCY_RS19465) | -
L-methionine transport via ABC system | ATP [cytosol] + H2O [cytosol] + L-methionine [extracellular space] => ADP [cytosol] + H+ [cytosol] + L-methionine [cytosol] + phosphate [cytosol] | several | - | 1158630.3.1037_23.peg or 1158630.3.1989_28.peg or 1158630.3.1991_26.peg or 1158630.3.2948_23.peg | -
Menaquinone Secretion/ Uptake (Menaquinone 8) | Menaquinone 8 [cytosol] <=> Menaquinone 8 [extracellular space] | several | - | - | -
mannitol transport via PEP:Pyr PTS | D-Mannitol [extracellular space] + Phosphoenolpyruvate [cytosol] => D-Mannitol 1-phosphate [cytosol] + Pyruvate [cytosol] | several | - | (UCY_RS06575 or UCY_RS06560) and (UCY_RS06550 or UCY_RS06570) and UCY_RS07925 and (UCY_RS06550 or UCY_RS06570) and unknown gene | -
manganese transport via ABC system | ATP [cytosol] + H2O [cytosol] + Mn2+ [extracellular space] => ADP [cytosol] + H+ [cytosol] + Mn2+ [cytosol] + phosphate [cytosol] | several | 3.6.3.35 | unknown gene and (UCY_RS14550 or UCY_RS07270) and (UCY_RS14560 or UCY_RS07280) and (UCY_RS14555 or UCY_RS07275) | -
manganese transport in via proton symport | H+ [extracellular space] + Mn2+ [extracellular space] => H+ [cytosol] + Mn2+ [cytosol] | several | - | UCY_RS13725 or UCY_RS09640 | -
Menaquinone 7 secretion | Menaquinone 7 [cytosol] => Menaquinone 7 [extracellular space] | several | - | - | -
Transport of Thf, Extracellular | 5-Methyltetrahydrofolate [cytosol] => 5-Methyltetrahydrofolate [extracellular space] | several | - | - | -
Nicotinic acid transport in via ABC transporter | ATP [cytosol] + H2O [cytosol] + Nicotinate [extracellular space] => ADP [cytosol] + H+ [cytosol] + Nicotinate [cytosol] + phosphate [cytosol] | several | - | 1158630.3.883.peg | -
Sodium Proton Antiporter (H:Na Is 1:1) | H+ [extracellular space] + Sodium [cytosol] <=> H+ [cytosol] + Sodium [extracellular space] | several | - | (UCY_RS06290 or UCY_RS12150) or (unknown gene and (UCY_RS12150 or UCY_RS06290)) | -
Transport of Ammonium ion | Ammonium [extracellular space] <=> Ammonium [cytosol] | several | 3.2.1.18 | - | -
NMN permease | NMN [extracellular space] => NMN [cytosol] | several | - | 1158630.3.694_8.peg | -
O2 transport in via diffusion | O2 [extracellular space] => O2 [cytosol] | several | - | - | -
Lead (Pb+2) ABC transporter | ATP [cytosol] + H2O [cytosol] + Lead [cytosol] => ADP [cytosol] + H+ [cytosol] + Lead [extracellular space] + phosphate [cytosol] | several | - | UCY_RS16465 or UCY_RS11305 or UCY_RS08675 or UCY_RS08155 | -
phosphate transport via ABC system | ATP [cytosol] + H2O [cytosol] + phosphate [extracellular space] => ADP [cytosol] + H+ [cytosol] + 2 phosphate [cytosol] | several | 3.6.3.27 | UCY_RS13060 and UCY_RS13055 and (UCY_RS13045 or UCY_RS13050) and (UCY_RS12765 or UCY_RS13065) | -
Transport of Orthophosphate | H+ [extracellular space] + phosphate [extracellular space] <=> H+ [cytosol] + phosphate [cytosol] | several | 3.2.1.18 | UCY_RS15765 | -
Pantothenate transport via ECF transporter | ATP [cytosol] + H2O [cytosol] + (R)-Pantothenate [extracellular space] => ADP [cytosol] + H+ [cytosol] + phosphate [cytosol] + (R)-Pantothenate [cytosol] | several | - | - | -
Diphosphate export via proton symport | H+ [cytosol] + Diphosphate [cytosol] => H+ [extracellular space] + Diphosphate [extracellular space] | several | - | UCY_RS15765 | -
L-proline transport via ABC system | ATP [cytosol] + H2O [cytosol] + L-proline [extracellular space] => ADP [cytosol] + H+ [cytosol] + phosphate [cytosol] + L-proline [cytosol] | several | - | UCY_RS07745 or UCY_RS07750 | -
Putrescine-ABC transport | ATP [cytosol] + H2O [cytosol] + Putrescine [extracellular space] => ADP [cytosol] + H+ [cytosol] + phosphate [cytosol] + Putrescine [cytosol] | several | 3.6.3.31 | (UCY_RS10415 or UCY_RS16580) and unknown gene and (UCY_RS10425 or UCY_RS16575) and (UCY_RS16585 or UCY_RS10410) and (UCY_RS16590 or UCY_RS10420) and unknown genes | -
Pyridoxamine transport via ECF transporter | ATP [cytosol] + H2O [cytosol] + Pyridoxamine [extracellular space] => ADP [cytosol] + H+ [cytosol] + phosphate [cytosol] + Pyridoxamine [cytosol] | several | - | - | -
Pyridoxine transport via ECF transporter | ATP [cytosol] + H2O [cytosol] + Pyridoxine [extracellular space] => ADP [cytosol] + H+ [cytosol] + phosphate [cytosol] + Pyridoxine [cytosol] | several | - | - | -
Pyridoxal transport via ECF transporter | ATP [cytosol] + H2O [cytosol] + Pyridoxal [extracellular space] => ADP [cytosol] + H+ [cytosol] + phosphate [cytosol] + Pyridoxal [cytosol] | several | - | - | -
Ubiquinone-8 uptake via ABC transporter | ATP [cytosol] + H2O [cytosol] + Ubiquinone-8 [extracellular space] => ADP [cytosol] + H+ [cytosol] + phosphate [cytosol] + Ubiquinone-8 [cytosol] | several | - | - | -
beta-glucuronidase reaction product export R406 | R406 [cytosol] => R406 [extracellular space] | several | - | - | -
R788 (Fostamatinib) transport in via proton symport | H+ [extracellular space] + R788 (Fostamatinib) [extracellular space] => H+ [cytosol] + R788 (Fostamatinib) [cytosol] | several | - | - | -
riboflavin transport in via proton symport | H+ [extracellular space] + Riboflavin [extracellular space] => H+ [cytosol] + Riboflavin [cytosol] | several | - | UCY_RS11990 | -
Postulated Transport Reaction | Riboflavin [extracellular space] <=> Riboflavin [cytosol] | several | - | 1158630.3.1299.peg | -
salicin transport via PEP:Pyr PTS | Phosphoenolpyruvate [cytosol] + Salicin [extracellular space] => Pyruvate [cytosol] + Salicin 6-phosphate [cytosol] | several | - | unknown gene and (UCY_RS06170 or UCY_RS12305 or UCY_RS16345) and (UCY_RS06170 or UCY_RS12305 or UCY_RS16345) and (UCY_RS06170 or UCY_RS16345 or UCY_RS12305) and UCY_RS07925 | -
D sorbitol transport via PEPPyr PTS | Phosphoenolpyruvate [cytosol] + D-glucitol [extracellular space] => Pyruvate [cytosol] + D-Sorbitol 6-phosphate [cytosol] | several | - | UCY_RS04165 and unknown gene and UCY_RS04175 and UCY_RS04170 and UCY_RS07925 | -
L-serine reversible transport via proton symport | H+ [extracellular space] + L-serine [extracellular space] <=> H+ [cytosol] + L-serine [cytosol] | several | - | - | -
sulfate transport in via proton symport | H+ [extracellular space] + sulfate [extracellular space] <=> H+ [cytosol] + sulfate [cytosol] | several | - | UCY_RS18535 or UCY_RS08900 | -
spermidine transport via ABC system | ATP [cytosol] + H2O [cytosol] + Spermidine [extracellular space] => ADP [cytosol] + H+ [cytosol] + phosphate [cytosol] + Spermidine [cytosol] | several | 3.6.3.31 | unknown gene and (UCY_RS16590 or UCY_RS10420) and unknown genes and (UCY_RS10415 or UCY_RS16580) and (UCY_RS10425 or UCY_RS16575) and (UCY_RS16585 or UCY_RS10410) | -
succinate transport via proton symport | H+ [extracellular space] + Succinate [extracellular space] <=> H+ [cytosol] + Succinate [cytosol] | several | - | - | -
sucrose transport via PEP:Pyr PTS | Phosphoenolpyruvate [cytosol] + Sucrose [extracellular space] => Pyruvate [cytosol] + Sucrose 6-phosphate [cytosol] | several | 2.7.1.69 | unknown gene and (UCY_RS15730 or UCY_RS12275) and UCY_RS07925 and (UCY_RS12275 or UCY_RS15730) | -
Tetrahydrofolate secretion | 5,6,7,8-Tetrahydrofolate [cytosol] => 5,6,7,8-Tetrahydrofolate [extracellular space] | several | - | - | -
thiamine transport via ABC system | ATP [cytosol] + H2O [cytosol] + Thiamin [extracellular space] => ADP [cytosol] + H+ [cytosol] + phosphate [cytosol] + Thiamin [cytosol] | several | - | 1158630.3.2813.peg | -
Thiamine Transport in via Proton Antiport | H+ [cytosol] + Thiamin [extracellular space] <=> H+ [extracellular space] + Thiamin [cytosol] | several | - | UCY_RS03980 | -
L-threonine reversible transport via proton symport | H+ [extracellular space] + L-threonine [extracellular space] <=> H+ [cytosol] + L-threonine [cytosol] | several | - | - | -
Trimethylamine N-oxide transport via proton symport, reversible | H+ [extracellular space] + Trimethylamine N-oxide [extracellular space] <=> H+ [cytosol] + Trimethylamine N-oxide [cytosol] | several | - | - | -
Trimethylamine transport via proton symport, reversible | H+ [extracellular space] + trimethylamine [extracellular space] <=> H+ [cytosol] + trimethylamine [cytosol] | several | - | - | -
trehalose transport via PEP:Pyr PTS | Phosphoenolpyruvate [cytosol] + Trehalose [extracellular space] => Pyruvate [cytosol] + alpha,alpha-Trehalose 6-phosphate [cytosol] | several | 2.7.1.69 | unknown gene and UCY_RS14920 and UCY_RS07925 and UCY_RS14920 | -
L-tryptophan reversible transport via proton symport | H+ [extracellular space] + L-tryptophan [extracellular space] <=> H+ [cytosol] + L-tryptophan [cytosol] | several | - | - | -
Tyramine transport in via proton symport reversible | H+ [extracellular space] + Tyramine [extracellular space] <=> H+ [cytosol] + Tyramine [cytosol] | several | - | - | -
L-tyrosine reversible transport via proton symport | H+ [extracellular space] + L-tyrosine [extracellular space] <=> H+ [cytosol] + L-tyrosine [cytosol] | several | - | 1158630.3.591.peg | -
uracil transport in via proton symport | H+ [extracellular space] + uracil [extracellular space] => H+ [cytosol] + uracil [cytosol] | several | - | UCY_RS03980 or UCY_RS12840 | -
L-valine reversible transport via proton symport | H+ [extracellular space] + L-valine [extracellular space] <=> H+ [cytosol] + L-valine [cytosol] | several | - | UCY_RS05295 | -
xanthine transport in via proton symport | H+ [extracellular space] + Xanthine [extracellular space] => H+ [cytosol] + Xanthine [cytosol] | several | - | 1158630.3.2137.peg | -
zinc transport via ABC system | ATP [cytosol] + H2O [cytosol] + Zinc [extracellular space] => ADP [cytosol] + H+ [cytosol] + phosphate [cytosol] + Zinc [cytosol] | several | 3.6.3.5 | UCY_RS04575 and UCY_RS04570 and UCY_RS04580 | -
Major Facilitator (Mfs) Tcdb:2.A.18.6.3 | L-glutamate [extracellular space] + Sodium [extracellular space] => L-glutamate [cytosol] + Sodium [cytosol] | several | - | UCY_RS06460 | -
Major Facilitator(MFS) TCDB:2.A.1.14.6 | Chloride [extracellular space] <=> Chloride [cytosol] | several | - | UCY_RS18550 | -
7-Aminoclonazepam transport, reversible, hypothetical reaction | 7-Aminoclonazepam [extracellular space] <=> 7-Aminoclonazepam [cytosol] | several | - | - | -
7-Amino Nitrozepam transport, reversible, hypothetical reaction | 7-Amino Nitrozepam [extracellular space] <=> 7-Amino Nitrozepam [cytosol] | several | - | - | -
Chloramphenicol transport, reversible, hypothetical reaction | Chloramphenicol [extracellular space] <=> Chloramphenicol [cytosol] | several | - | - | -
Clonazepam transport, reversible, hypothetical reaction | Clonazepam [extracellular space] <=> Clonazepam [cytosol] | several | - | - | -
Nitrosochloramphenicol transport, reversible, hypothetical reaction | Nitrosochloramphenicol [extracellular space] <=> Nitrosochloramphenicol [cytosol] | several | - | - | -
Nitrazepam transport, reversible, hypothetical reaction | Nitrazepam, Benzalin, Neozepam [extracellular space] <=> Nitrazepam, Benzalin, Neozepam [cytosol] | several | - | - | -
Copper transport via ABC system | ATP [cytosol] + Cu2+ [extracellular space] + H2O [cytosol] => ADP [cytosol] + Cu2+ [cytosol] + H+ [cytosol] + phosphate [cytosol] | several | 3.6.3.4 | UCY_RS16465 or UCY_RS08155 or UCY_RS06300 or UCY_RS11305 or UCY_RS08675 | -
Copper export via ATPase | ATP [cytosol] + Cu2+ [cytosol] + H2O [cytosol] => ADP [cytosol] + Cu2+ [extracellular space] + H+ [cytosol] + phosphate [cytosol] | several | 3.6.3, 3.6.3.4 | UCY_RS06300 or UCY_RS11305 or UCY_RS08675 or UCY_RS08155 or UCY_RS16465 | -
H+/K+ Gastric/Non-Gastric P-ATPase And ABC ATPase | ATP [cytosol] + H2O [cytosol] + potassium [extracellular space] => ADP [cytosol] + H+ [extracellular space] + potassium [cytosol] + phosphate [cytosol] | several | 3.6.3.10, 3.6.3.12 | UCY_RS07230 or UCY_RS07225 or UCY_RS07235 | -
potassium transport via uniport reversible (facilitated diffusion) | potassium [extracellular space] <=> potassium [cytosol] | several | - | - | -
potassium proton antiporter irreversible | H+ [extracellular space] + potassium [cytosol] => H+ [cytosol] + potassium [extracellular space] | several | - | UCY_RS06285 or UCY_RS17880 | -
ammonium transport out via K+ antiport | potassium [cytosol] + Ammonium [extracellular space] => potassium [extracellular space] + Ammonium [cytosol] | several | - | UCY_RS07135 | -
magnesium transport via ABC system | ATP [cytosol] + H2O [cytosol] + magnesium [extracellular space] => ADP [cytosol] + H+ [cytosol] + magnesium [cytosol] + phosphate [cytosol] | several | 3.6.3.2 | - | -
magnesium transport in/out via permease (no H+) | magnesium [cytosol] <=> magnesium [extracellular space] | several | - | UCY_RS09215 | -
D-ribose transport out via ABC system | ATP [cytosol] + H2O [cytosol] + D-ribose [cytosol] => ADP [cytosol] + H+ [cytosol] + phosphate [cytosol] + D-ribose [extracellular space] | several | - | unknown genes and UCY_RS18330 and unknown gene | -
D-ribose transport via ABC system | ATP [cytosol] + H2O [cytosol] + D-ribose [extracellular space] => ADP [cytosol] + H+ [cytosol] + phosphate [cytosol] + D-ribose [cytosol] | several | 3.6.3.17 | unknown genes and UCY_RS18330) or UCY_RS18325 | -